One subsystem of Automatically generated from KEGG database (SysBioChalmers/RAVEN), a genome-scale metabolic model of an organism or community that the file does not name: 46 reactions.

reaction | equation | compartment | EC | gene rule | PMID
ATP:choline phosphotransferase | ATP + Choline <-> ADP + Phosphocholine | several | 2.7.1.32 | - | -
CTP:choline-phosphate cytidylyltransferase | CTP + Phosphocholine <-> PPi + CDPcholine | several | 2.7.7.15 | - | -
R12821 | CDPcholine + G13199 -> CMP + G13200 | several | 2.7.8.- | - | -
R12822 | CDPcholine + G13200 -> CMP + G13201 | several | 2.7.8.- | - | -
UDP-N-acetyl-alpha-D-glucosamine hydro-lyase | UDP-N-acetylglucosamine <-> H2O + UDP-2-acetamido-4-dehydro-2,6-dideoxyglucose | several | 4.2.1.135 | - | -
R12906 | L-Glutamate + UDP-2-acetamido-4-dehydro-2,6-dideoxyglucose -> 2-Oxoglutarate + G13194 | several | 2.6.1.- | - | -
R12816 | (2Z,6Z,10Z,14Z,18Z,22Z,26Z,30Z,34E,38E)-3,7,11,15,19,23,27,31,35,39,43-undecamethyltetratetraconta-2,6,10,14,18,22,26,30,34,38,42-undecaen-1-yl phosphate + G13194 -> UMP + G13195 | several | 2.7.8.- | - | -
R12817 | UDP-glucose + G13195 -> UDP + G13196 | several | 2.4.1.- | - | -
R12818 | CDP-ribitol + G13196 -> CMP + G13197 | several | - | - | -
R12819 | UDP-N-acetyl-D-galactosamine + G13197 -> UDP + G13198 | several | 2.4.1.- | - | -
R12820 | UDP-N-acetyl-D-galactosamine + G13198 -> UDP + G13199 | several | 2.4.1.- | - | -
R12823 | n G13201 -> G13202 + (n-1) C04574 | several | 2.4.1.- | - | -
R12905 | G13187 + G13202 -> Bactoprenyl diphosphate + G13203 | several | - | - | -
undecaprenyl-diphosphate phosphohydrolase | H2O + Bactoprenyl diphosphate -> Phosphate + (2Z,6Z,10Z,14Z,18Z,22Z,26Z,30Z,34E,38E)-3,7,11,15,19,23,27,31,35,39,43-undecamethyltetratetraconta-2,6,10,14,18,22,26,30,34,38,42-undecaen-1-yl phosphate | several | 3.6.1.27 | - | -
R12808 | (2Z,6Z,10Z,14Z,18Z,22Z,26Z,30Z,34E,38E)-3,7,11,15,19,23,27,31,35,39,43-undecamethyltetratetraconta-2,6,10,14,18,22,26,30,34,38,42-undecaen-1-yl phosphate + UDP-N-acetylglucosamine -> UDP + G13163 | several | - | - | -
R12814 | (2Z,6Z,10Z,14Z,18Z,22Z,26Z,30Z,34E,38E)-3,7,11,15,19,23,27,31,35,39,43-undecamethyltetratetraconta-2,6,10,14,18,22,26,30,34,38,42-undecaen-1-yl phosphate + UDP-galactose -> UDP + G13191 | several | - | - | -
R12859 | (2Z,6Z,10Z,14Z,18Z,22Z,26Z,30Z,34E,38E)-3,7,11,15,19,23,27,31,35,39,43-undecamethyltetratetraconta-2,6,10,14,18,22,26,30,34,38,42-undecaen-1-yl phosphate + UDP-N-acetylglucosamine -> UMP + G13164 | several | 2.7.8.33 | - | -
R06129 | UDP-N-acetyl-D-mannosamine + G13164 -> (GlcNAc)1(ManNAc)1(PP-Und)1 + UDP | several | 2.4.1.187 | - | -
R12860 | CDPglycerol + (GlcNAc)1(ManNAc)1(PP-Und)1 -> CMP + G13165 | several | 2.7.8.44 | - | -
R12864 | CDP-ribitol + G13165 -> CMP + G13168 | several | 2.7.8.46 | - | -
R12865 | G13168 + n C00789 -> G13169 + n C00055 | several | 2.7.8.47 | - | -
R12866 | G13169 + n G10608 -> G13170 + n G10619 | several | 2.4.1.53 | - | -
R12867 | ATP + D-Alanine + G13170 -> PPi + AMP + G13171 | several | 6.1.1.13 | - | -
R12868 | CDPglycerol + G13165 -> CMP + G13172 | several | 2.7.8.45 | - | -
R12869 | G13172 + n C00789 -> G13173 + n C00055 | several | 2.7.8.14 | - | -
R12870 | G13173 + n G10610 -> G13174 + n G10619 | several | 2.4.1.70 | - | -
R12871 | ATP + D-Alanine + G13174 -> PPi + AMP + G13175 | several | 6.1.1.13 | - | -
R12872 | G13173 + n G10610 -> G13176 + n G10619 | several | 2.4.1.355 | - | -
R12873 | ATP + D-Alanine + G13176 -> PPi + AMP + G13177 | several | 6.1.1.13 | - | -
R12874 | G13173 + n G10610 -> G13178 + n G10619 | several | 2.4.1.- | - | -
R12875 | ATP + D-Alanine + G13178 -> PPi + AMP + G13179 | several | 6.1.1.13 | - | -
R12861 | G13165 + n C00513 -> G13166 + n C00055 | several | 2.7.8.12 | - | -
R12862 | G13166 + n G10608 -> G13167 + n G10619 | several | 2.4.1.52 | - | -
R12863 | ATP + D-Alanine + G13167 -> PPi + AMP + G13180 | several | 6.1.1.13 | - | -
R12810 | Phosphatidylglycerol + G13188 -> 1,2-Diacyl-sn-glycerol + G13189 | several | - | - | -
R12898 | 1,2-Diacyl-sn-glycerol + UDP-glucose -> UDP + G13181 | several | 2.4.1.315 | - | -
R12899 | UDP-glucose + G13181 -> UDP + G13182 | several | 2.4.1.315 | - | -
R12900 | Phosphatidylglycerol + G13182 -> 1,2-Diacyl-sn-glycerol + G13183 | several | 2.7.8.20 | - | -
R12902 | 1,2-Diacyl-sn-glycerol + UDP-glucose -> UDP + G13187 | several | 2.4.1.337 | - | -
R12903 | UDP-galactose + G13187 -> UDP + G13188 | several | 2.4.1.- | - | -
R12901 | G13183 + n C00344 -> G13184 + n C00641 | several | - | - | -
R12811 | G13184 + n G13163 -> G13185 + n C17556 | several | - | - | -
R12812 | ATP + D-Alanine + G13185 -> PPi + AMP + G13186 | several | 6.1.1.13 | - | -
R12813 | G13189 + n C00344 -> G13190 + n C00641 | several | - | - | -
R12815 | G13190 + n G13191 -> G13192 + n C17556 | several | - | - | -
R12904 | ATP + D-Alanine + G13192 -> PPi + AMP + G13193 | several | 6.1.1.13 | - | -

Subsystem: Teichoic acid biosynthesis